Lactobacillus acidophilus CIRM-BIA 445 (Tjmoutinho/Lactobacillus): Purine metabolism
Organism: Lactobacillus acidophilus
45 reactions and 36 genes.
The model file names no subsystems; reactions are grouped by the subsystem or pathway that their identifiers have in BiGG, VMH, KEGG or MetaCyc, so a group may be only a fragment of its pathway.

reaction | equation | compartment | EC | gene rule | PMID
ATP phosphohydrolase (protein-secreting) | H2O + ATP => ADP + Phosphate + H+ | cytosol | 3.6.1.15, 3.6.1.3, 3.6.1.5 | 1226678_._3_._peg_._1470 | -
guanosine-3',5'-bis(diphosphate) 3'-diphosphohydrolase | H2O + Guanosine 3',5'-bis(diphosphate) => PPi + GDP | cytosol | 3.1.7.2 | 1226678_._3_._peg_._712 | -
ATP:AMP phosphotransferase | ATP + AMP + H+ <=> 2 ADP | cytosol | 2.7.4.3 | 1226678_._3_._peg_._130 | -
2'-Deoxyguanosine 5'-triphosphate:oxydized-thioredoxin 2'-oxidoreductase | GTP + trdrd => H2O + dGTP + trdox | cytosol | 1.17.4.2 | 1226678_._3_._peg_._1890 | -
ATP:deoxyguanosine 5'-phosphotransferase | ATP + Deoxyguanosine <=> ADP + H+ + dGMP | cytosol | 2.7.1.113 | ((1226678_._3_._peg_._1711 or 1226678_._3_._peg_._1712) and (1226678_._3_._peg_._1711 or 1226678_._3_._peg_._1712)) or (1226678_._3_._peg_._1711 or 1226678_._3_._peg_._1712) | -
ATP:(d)GMP phosphotransferase | ATP + H+ + dGMP <=> ADP + dGDP | cytosol | 2.7.4.12, 2.7.4.8 | 1226678_._3_._peg_._1122 or 1226678_._3_._peg_._1122 | -
Adenosine ribohydrolase | H2O + Adenosine <=> D-Ribose + Adenine | cytosol | 3.2.2.1, 3.2.2.7, 3.2.2.8 | 1226678_._3_._peg_._662 or 1226678_._3_._peg_._663 | -
Xanthosine ribohydrolase | H2O + Xanthosine <=> D-Ribose + XAN | cytosol | 3.2.2.1, 3.2.2.8 | 1226678_._3_._peg_._662 or 1226678_._3_._peg_._663 | -
Inosine ribohydrolase | H2O + Inosine <=> D-Ribose + HYXN | cytosol | 3.2.2.1, 3.2.2.2, 3.2.2.8 | 1226678_._3_._peg_._662 or 1226678_._3_._peg_._663 | -
Guanosine ribohydrolase | H2O + Guanosine <=> D-Ribose + Guanine | cytosol | 3.2.2.1, 3.2.2.8 | 1226678_._3_._peg_._662 or 1226678_._3_._peg_._663 | -
GMP:diphosphate 5-phospho-alpha-D-ribosyltransferase | PRPP + Guanine => PPi + H+ + GMP | cytosol | 2.4.2.22, 2.4.2.7, 2.4.2.8 | 1226678_._3_._peg_._421 or 1226678_._3_._peg_._824 | -
inosine-5'-phosphate:NADP+ oxidoreductase (aminating) | NADPH + 2 H+ + GMP => NADP + NH3 + IMP | cytosol | 1.6.6.8, 1.7.1.7 | 1226678_._3_._peg_._1659 | -
IMP:L-aspartate ligase (GDP-forming) | GTP + L-Aspartate + IMP => Phosphate + GDP + 2 H+ + Adenylosuccinate | cytosol | 6.3.4.4 | 1226678_._3_._peg_._1658 | -
N6-(1,2-dicarboxyethyl)AMP AMP-lyase (fumarate-forming) | Adenylosuccinate <=> AMP + Fumarate | cytosol | 4.3.2.2 | 1226678_._3_._peg_._1657 or 1226678_._3_._peg_._1657 | -
1-(5'-Phosphoribosyl)-5-amino-4-(N-succinocarboxamide)-imidazole AMP-lyase | SAICAR <=> H+ + Fumarate + AICAR | cytosol | 4.3.2.2 | 1226678_._3_._peg_._1657 or 1226678_._3_._peg_._1657 | -
10-Formyltetrahydrofolate:5'-phosphoribosyl-5-amino-4-imidazolecarboxamide formyltransferase | 10-Formyltetrahydrofolate + AICAR <=> Tetrahydrofolate + FAICAR | cytosol | 2.1.2.3 | 1226678_._3_._peg_._1336 and 1226678_._3_._peg_._1336 | -
10-Formyltetrahydrofolate:5'-phosphoribosylglycinamide formyltransferase | 10-Formyltetrahydrofolate + GAR <=> H+ + Tetrahydrofolate + N-Formyl-GAR | cytosol | 2.1.2.2 | 1226678_._3_._peg_._1337 or 1226678_._3_._peg_._1337 | -
5'-Phosphoribosylformylglycinamide:L-glutamine amido-ligase (ADP-forming) | H2O + ATP + L-Glutamine + N-Formyl-GAR => ADP + Phosphate + L-Glutamate + H+ + 5'-Phosphoribosylformylglycinamidine | cytosol | 6.3.5.3 | 1226678_._3_._peg_._1340 and 1226678_._3_._peg_._1341 and 1226678_._3_._peg_._1342 | -
2-(Formamido)-N1-(5-phosphoribosyl)acetamidine cyclo-ligase (ADP-forming) | ATP + 5'-Phosphoribosylformylglycinamidine <=> ADP + Phosphate + H+ + AIR | cytosol | 6.3.3.1 | 1226678_._3_._peg_._1338 or 1226678_._3_._peg_._1338 | -
IMP 1,2-hydrolase (decyclizing) | H2O + IMP <=> FAICAR | cytosol | 2.1.2.3, 3.5.4.10 | 1226678_._3_._peg_._1336 and 1226678_._3_._peg_._1336 | -
IMP:NAD+ oxidoreductase | H2O + NAD + IMP <=> NADH + H+ + XMP | cytosol | 1.1.1.205 | 1226678_._3_._peg_._21 | -
Xanthosine-5'-phosphate:L-glutamine amido-ligase (AMP-forming) | H2O + ATP + L-Glutamine + XMP => PPi + AMP + L-Glutamate + 3 H+ + GMP | cytosol | 6.3.5.2 | - | -
ATP:GMP phosphotransferase | ATP + H+ + GMP <=> ADP + GDP | cytosol | 2.7.4.8 | 1226678_._3_._peg_._1122 or 1226678_._3_._peg_._1122 | -
Guanine aminohydrolase | H2O + H+ + Guanine => NH3 + XAN | cytosol | 3.5.4.3 | 1226678_._3_._peg_._1321 | -
XMP:pyrophosphate phosphoribosyltransferase | PRPP + XAN => PPi + H+ + XMP | cytosol | 2.4.2.22, 2.4.2.8 | (1226678_._3_._peg_._421 or 1226678_._3_._peg_._824) or 1226678_._3_._peg_._61 | -
IMP:diphosphate phospho-D-ribosyltransferase | PRPP + HYXN => PPi + H+ + IMP | cytosol | 2.4.2.8 | 1226678_._3_._peg_._421 or 1226678_._3_._peg_._824 | -
AMP:diphosphate phospho-D-ribosyltransferase | PRPP + Adenine => PPi + AMP + H+ | cytosol | 2.4.2.7, 2.4.2.8 | 1226678_._3_._peg_._1048 | -
5-phosphoribosylamine:diphosphate phospho-alpha-D-ribosyltransferase (glutamate-amidating) | H2O + L-Glutamine + PRPP => PPi + L-Glutamate + H+ + 5-Phosphoribosylamine | cytosol | 2.4.2.14 | 1226678_._3_._peg_._1339 | -
5-Phospho-D-ribosylamine:glycine ligase (ADP-forming) | ATP + Glycine + 5-Phosphoribosylamine => ADP + Phosphate + H+ + GAR | cytosol | 6.3.4.13 | 1226678_._3_._peg_._1335 | -
1-(5-Phosphoribosyl)-5-amino-4-carboxyimidazole:L-aspartate ligase (ADP-forming) | ATP + L-Aspartate + 5'-Phosphoribosyl-4-carboxy-5-aminoimidazole => ADP + Phosphate + H+ + SAICAR | cytosol | 6.3.2.6 | 1226678_._3_._peg_._1343 or 1226678_._3_._peg_._1338 | -
ADPribose ribophosphohydrolase | H2O + ADPribose => AMP + 2 H+ + ribose-5-phosphate | cytosol | 3.6.1.-, 3.6.1.13, 3.6.1.21 | 1226678_._3_._peg_._618 | -
ATP:deoxyadenosine 5'-phosphotransferase | ATP + Deoxyadenosine <=> ADP + H+ + dAMP | cytosol | 2.7.1.76 | (1226678_._3_._peg_._1711 or 1226678_._3_._peg_._1712) and (1226678_._3_._peg_._1711 or 1226678_._3_._peg_._1712) | -
ATP:dAMP phosphotransferase | ATP + H+ + dAMP <=> ADP + dADP | cytosol | 2.7.4.11, 2.7.4.3 | 1226678_._3_._peg_._130 | -
2'-Deoxyadenosine 5'-diphosphate:oxidized-thioredoxin 2'-oxidoreductase | ADP + trdrd => H2O + dADP + trdox | cytosol | 1.17.4.1 | 1226678_._3_._peg_._1527 and 1226678_._3_._peg_._1528 | -
ATP:GTP 3'-diphosphotransferase | ATP + GTP <=> AMP + 2 H+ + Guanosine 5'-triphosphate,3'-diphosphate | cytosol | 2.7.6.5 | 1226678_._3_._peg_._712 or (1226678_._3_._peg_._1227 or 1226678_._3_._peg_._454) | -
ATP diphosphate-lyase (cyclizing; 3',5'-cyclic-AMP-forming) | ATP => PPi + H+ + cAMP | cytosol | 4.6.1.1 | 1226678_._3_._peg_._453 or 1226678_._3_._peg_._453 | -
2',3'-Cyclic AMP 3'-nucleotidohydrolase | H2O + 2',3'-Cyclic AMP => H+ + 3'-AMP | cytosol | 3.1.4.16 | 1226678_._3_._peg_._731 | -
2',3'-Cyclic GMP 3'-nucleotidohydrolase | H2O + 2',3'-Cyclic GMP => H+ + Gp | cytosol | 3.1.4.16 | 1226678_._3_._peg_._731 | -
ATP:adenosine 5'-phosphotransferase | ATP + Adenosine <=> ADP + AMP + H+ | cytosol | 2.7.1.20, 2.7.1.74 | 1226678_._3_._peg_._1332 | -
2'-Deoxyguanosine 5'-diphosphate:oxidized-thioredoxin 2'-oxidoreductase | GDP + trdrd => H2O + dGDP + trdox | cytosol | 1.17.4.1 | 1226678_._3_._peg_._1527 and 1226678_._3_._peg_._1528 | -
5-Hydroxyisourate amidohydrolase | H2O + 5-Hydroxyisourate => H+ + 5-Hydroxy-2-oxo-4-ureido-2,5-dihydro-1H-imidazole-5-carboxylate | cytosol | 3.5.2.17 | 1226678_._3_._peg_._1174 | -
rxn04457 | 5-Hydroxy-2-oxo-4-ureido-2,5-dihydro-1H-imidazole-5-carboxylate => CO2 + (R)-Allantoin | cytosol | - | - | -
Deoxyadenosine aminohydrolase | H2O + H+ + Deoxyadenosine => NH3 + Deoxyinosine | cytosol | 3.5.4.4 | 1226678_._3_._peg_._1321 | -
Adenosine aminohydrolase | H2O + H+ + Adenosine => NH3 + Inosine | cytosol | 3.5.4.4 | 1226678_._3_._peg_._1321 | -
2'-Deoxyadenosine 5'-triphosphate:oxydized-thioredoxin 2'-oxidoreductase | ATP + trdrd => H2O + dATP + trdox | cytosol | 1.17.4.2 | 1226678_._3_._peg_._1890 | -